Cardiolipin Biosynthesis CL(i-14:0/i-16:0/a-13:0/i-21:0) (SMP0062988, PW063947)

Organism: Homo sapiens
Category: Disease

Summary:
Cardiolipin (CL) is an important component of the inner mitochondrial membrane where it constitutes about 20% of the total lipid composition. It is essential for the optimal function of numerous enzymes that are involved in mitochondrial energy metabolism. (Wikipedia) Cardiolipin biosynthesis occurs mainly in the mitochondria, but there also exists an alternative synthesis route for CDP-diacylglycerol that takes place in the endoplasmic reticulum. This second route may supplement this pathway. All membrane-localized enzymes are coloured dark green in the image. First, dihydroxyacetone phosphate (or glycerone phosphate) from glycolysis is used by the cytosolic enzyme glycerol-3-phosphate dehydrogenase [NAD(+)] to synthesize sn-glycerol 3-phosphate. Second, the mitochondrial outer membrane enzyme glycerol-3-phosphate acyltransferase esterifies an acyl-group to the sn-1 position of sn-glycerol 3-phosphate to form 1-acyl-sn-glycerol 3-phosphate (lysophosphatidic acid or LPA). Third, the enzyme 1-acyl-sn-glycerol-3-phosphate acyltransferase converts LPA into phosphatidic acid (PA or 1,2-diacyl-sn-glycerol 3-phosphate) by esterifying an acyl-group to the sn-2 position of the glycerol backbone. PA is then transferred to the inner mitochondrial membrane to continue cardiolipin synthesis. Fourth, magnesium-dependent phosphatidate cytidylyltransferase catalyzes the conversion of PA into CDP-diacylglycerol. Fifth, CDP-diacylglycerol--glycerol-3-phosphate 3-phosphatidyltransferase synthesizes phosphatidylglycerophosphate (PGP). Sixth, phosphatidylglycerophosphatase and protein-tyrosine phosphatase dephosphorylates PGP to form phosphatidylglycerol (PG). Last, cardiolipin synthase catalyzes the synthesis of cardiolipin by transferring a phosphatidyl group from a second CDP-diacylglycerol to PG. It requires a divalent metal cation cofactor. Newly synthesized cardiolipins undergo remodeling, a process carried out by the enzyme tafazzin. A mutated tafazzin gene disrupts this post-synthetic remodeling and causes Barth syndrome (BTHS), an X-linked human disease (PMID: 16973164). BTHS patients seem to lack acyl specificity and consequently, many potential cardiolipin species can exist (PMID: 16226238).

Steps:
1. NADH + Dihydroxyacetone phosphate + Hydrogen Ion => NAD + Glycerol 3-phosphate; catalyst: Glycerol-3-phosphate dehydrogenase [NAD(+)], cytoplasmic (GPD1)
2. Isotetradecanoyl-CoA + Glycerol 3-phosphate => Coenzyme A + LPA(i-14:0/0:0); catalyst: Glycerol-3-phosphate acyltransferase 1, mitochondrial (GPAM)
3. LPA(i-14:0/0:0) + Isohexadecanoyl-CoA => Coenzyme A + PA(i-14:0/i-16:0); catalyst: 1-acyl-sn-glycerol-3-phosphate acyltransferase epsilon (AGPAT5)
4. Cytidine triphosphate + PA(i-14:0/i-16:0) => CDP-DG(i-14:0/i-16:0) + Pyrophosphate; catalyst: Phosphatidate cytidylyltransferase 2 (CDS2); EC 2.7.7.41
5. CDP-DG(i-14:0/i-16:0) + Glycerol 3-phosphate => Cytidine monophosphate + PGP(i-14:0/i-16:0); catalyst: CDP-diacylglycerol--glycerol-3-phosphate 3-phosphatidyltransferase, mitochondrial (PGS1); EC 2.7.8.5
6. Water + PGP(i-14:0/i-16:0) => PG(i-14:0/i-16:0) + Phosphate; catalyst: Phosphatidylglycerophosphatase and protein-tyrosine phosphatase 1 (PTPMT1)
7. PG(i-14:0/i-16:0) + CDP-DG(a-13:0/i-21:0) => Cytidine monophosphate + CL(i-14:0/i-16:0/a-13:0/i-21:0); catalyst: Cardiolipin synthase (CRLS1)

Linked pathways:
Glycolysis via Dihydroxyacetone phosphate

Proteins:
Phosphatidate cytidylyltransferase 2 (CDS2, O95674); Cardiolipin synthase (CRLS1, Q9UJA2); CDP-diacylglycerol--glycerol-3-phosphate 3-phosphatidyltransferase, mitochondrial (PGS1, Q32NB8); Glycerol-3-phosphate acyltransferase 1, mitochondrial (GPAM, Q9HCL2); Glycerol-3-phosphate dehydrogenase [NAD(+)], cytoplasmic (GPD1, P21695); Phosphatidylglycerophosphatase and protein-tyrosine phosphatase 1 (PTPMT1, Q8WUK0); 1-acyl-sn-glycerol-3-phosphate acyltransferase epsilon (AGPAT5, Q9NUQ2)

Metabolites:
CDP-DG(a-13:0/i-21:0); CDP-DG(i-14:0/i-16:0); CL(i-14:0/i-16:0/a-13:0/i-21:0); Coenzyme A; Cytidine monophosphate; Cytidine triphosphate; Dihydroxyacetone phosphate; Glycerol 3-phosphate; Hydrogen Ion; Isohexadecanoyl-CoA; Isotetradecanoyl-CoA; LPA(i-14:0/0:0); NAD; NADH; PA(i-14:0/i-16:0); PG(i-14:0/i-16:0); PGP(i-14:0/i-16:0); Phosphate; Pyrophosphate; Water

References:
PMID 16678169, PMID 21173190, PMID 22409430, PMID 18238778, PMID 16460752, PMID 24549054, PMID 7772607, PMID 14702039, PMID 17974005